Path2Models BMID000000142303: Biosynthesis of siderophore group nonribosomal peptides
Organism: Bifidobacterium animalis subsp. lactis Bi-07
1 reaction and 1 gene.
The model assigns no subsystems; reactions are grouped by the KEGG pathway of their KEGG reaction, so a group may be only a fragment of its pathway. Arrows are two-way because the pipeline did not curate directions.

1. isochorismate pyruvate-lyase (salicylate-forming) (MNXR9228_i), EC 4.2.99.21
   pyruvate + salicylate ⇌ isochorismate(2-)  (intracellular)
   Genes: W91_0984
   KEGG R06602